A KEGG organism pathway
Organism: Burkholderia pyrrocinia (Prokaryotes > Bacteria > Betaproteobacteria > Burkholderia)
The steps and any description are KEGG's general ones. This genome's genes are matched to them by orthology.

Reaction sequence 1:
Step 1: Benzoate => (1R,6S)-1,6-Dihydroxycyclohexa-2,4-diene-1-carboxylate. Benzoate + NADH + H+ + Oxygen <=> (1R,6S)-1,6-Dihydroxycyclohexa-2,4-diene-1-carboxylate + NAD+ (R05621, EC 1.14.12.10). Catalysed by benzoate/toluate 1,2-dioxygenase subunit alpha: ABD05_32055; benzoate/toluate 1,2-dioxygenase subunit beta: ABD05_32060; benzoate/toluate 1,2-dioxygenase reductase component: ABD05_32065.
Step 2: (1R,6S)-1,6-Dihydroxycyclohexa-2,4-diene-1-carboxylate => Catechol. (1R,6S)-1,6-Dihydroxycyclohexa-2,4-diene-1-carboxylate + NAD+ <=> Catechol + NADH + CO2 + H+ (R00813, EC 1.3.1.25). Catalysed by dihydroxycyclohexadiene carboxylate dehydrogenase: benD (ABD05_32070).
Step 3: New starting compound: Toluate => cis-1,2-Dihydroxy-4-methylcyclohexa-3,5-diene-1-carboxylate. Toluate + Oxygen + NADH + H+ <=> cis-1,2-Dihydroxy-4-methylcyclohexa-3,5-diene-1-carboxylate + NAD+ (R05290, EC 1.14.12.-). Catalysed by benzoate/toluate 1,2-dioxygenase subunit alpha: ABD05_32055; benzoate/toluate 1,2-dioxygenase subunit beta: ABD05_32060; benzoate/toluate 1,2-dioxygenase reductase component: ABD05_32065.
Step 4: cis-1,2-Dihydroxy-4-methylcyclohexa-3,5-diene-1-carboxylate => 4-Methylcatechol. cis-1,2-Dihydroxy-4-methylcyclohexa-3,5-diene-1-carboxylate + NAD+ <=> 4-Methylcatechol + CO2 + NADH + H+ (R05292, EC 1.3.1.67). Catalysed by dihydroxycyclohexadiene carboxylate dehydrogenase: benD.
Step 5: New starting compound: o-Toluate => 1,2-Dihydroxy-6-methylcyclohexa-3,5-dienecarboxylate. o-Toluate + Oxygen + NADH + H+ <=> 1,2-Dihydroxy-6-methylcyclohexa-3,5-dienecarboxylate + NAD+ (R05428, EC 1.14.12.-). Catalysed by benzoate/toluate 1,2-dioxygenase subunit alpha: ABD05_32055; benzoate/toluate 1,2-dioxygenase subunit beta: ABD05_32060; benzoate/toluate 1,2-dioxygenase reductase component: ABD05_32065.
Step 6: 1,2-Dihydroxy-6-methylcyclohexa-3,5-dienecarboxylate => 2,3-Dihydroxytoluene. 1,2-Dihydroxy-6-methylcyclohexa-3,5-dienecarboxylate + NAD+ <=> 2,3-Dihydroxytoluene + NADH + CO2 + H+ (R05314, EC 1.3.1.68). Catalysed by dihydroxycyclohexadiene carboxylate dehydrogenase: benD.
Step 7: New starting compound: m-Methylbenzoate => 1,6-Dihydroxy-5-methylcyclohexa-2,4-dienecarboxylate. m-Methylbenzoate + NADH + Oxygen + H+ <=> 1,6-Dihydroxy-5-methylcyclohexa-2,4-dienecarboxylate + NAD+ (R05665, EC 1.14.12.-). Catalysed by benzoate/toluate 1,2-dioxygenase subunit alpha: ABD05_32055; benzoate/toluate 1,2-dioxygenase subunit beta: ABD05_32060; benzoate/toluate 1,2-dioxygenase reductase component: ABD05_32065.
Step 8: 1,6-Dihydroxy-5-methylcyclohexa-2,4-dienecarboxylate => 2,3-Dihydroxytoluene. 1,6-Dihydroxy-5-methylcyclohexa-2,4-dienecarboxylate + NAD+ <=> 2,3-Dihydroxytoluene + CO2 + NADH + H+ (R05309, EC 1.3.1.-). Catalysed by dihydroxycyclohexadiene carboxylate dehydrogenase: benD.

Reaction sequence 2:
Step 1: 3,4-Dihydroxyphenylacetate => 2-Hydroxy-5-carboxymethylmuconate semialdehyde. 3,4-Dihydroxyphenylacetate + Oxygen <=> 2-Hydroxy-5-carboxymethylmuconate semialdehyde (R03303, EC 1.13.11.15). Catalysed by 3,4-dihydroxyphenylacetate 2,3-dioxygenase: ABD05_29355.
Step 2: 2-Hydroxy-5-carboxymethylmuconate semialdehyde => 5-Carboxymethyl-2-hydroxymuconate. 2-Hydroxy-5-carboxymethylmuconate semialdehyde + NAD+ + H2O <=> 5-Carboxymethyl-2-hydroxymuconate + NADH + H+ (R04418, EC 1.2.1.60). Catalysed by 5-carboxymethyl-2-hydroxymuconic-semialdehyde dehydrogenase: ABD05_29360.
Step 3: 5-Carboxymethyl-2-hydroxymuconate <=> 5-Carboxy-2-oxohept-3-enedioate (R04379, EC 5.3.3.10). Catalysed by 5-carboxymethyl-2-hydroxymuconate isomerase: ABD05_29350.
Step 4: 5-Carboxy-2-oxohept-3-enedioate => 2-Hydroxyhepta-2,4-dienedioate. 5-Carboxy-2-oxohept-3-enedioate <=> 2-Hydroxyhepta-2,4-dienedioate + CO2 (R04380, EC 4.1.1.68). Catalysed by 5-oxopent-3-ene-1,2,5-tricarboxylate decarboxylase / 2-hydroxyhepta-2,4-diene-1,7-dioate isomerase: ABD05_29365, ABD05_29370.
Step 5: 2-Hydroxyhepta-2,4-dienedioate => 2-Oxohept-3-enedioate. 2-Oxohept-3-enedioate <=> 2-Hydroxyhepta-2,4-dienedioate (R04134, EC 5.3.3.-). Catalysed by 5-oxopent-3-ene-1,2,5-tricarboxylate decarboxylase / 2-hydroxyhepta-2,4-diene-1,7-dioate isomerase: ABD05_29365, ABD05_29370.

Reaction sequence 3:
Step 1: Catechol => cis,cis-Muconate. Catechol + Oxygen <=> cis,cis-Muconate (R00817, EC 1.13.11.1). Catalysed by catechol 1,2-dioxygenase: ABD05_17760, ABD05_32050.
Step 2: cis,cis-Muconate <=> (S)-5-Oxo-2,5-dihydrofuran-2-acetate (R06989, EC 5.5.1.1). Catalysed by muconate cycloisomerase: ABD05_17755, ABD05_32045.
Step 3: (S)-5-Oxo-2,5-dihydrofuran-2-acetate <=> 2-Oxo-2,3-dihydrofuran-5-acetate (R06990, EC 5.3.3.4). Catalysed by muconolactone D-isomerase: ABD05_17765.
Step 4: 2-Oxo-2,3-dihydrofuran-5-acetate => 3-Oxoadipate. 2-Oxo-2,3-dihydrofuran-5-acetate + H2O <=> 3-Oxoadipate (R02991, EC 3.1.1.24). Catalysed by 3-oxoadipate enol-lactonase: ABD05_21100.

Reaction sequence 4 (genes listed for only part of it):
Step 1: Catechol => 2-Hydroxymuconate semialdehyde. Catechol + Oxygen <=> 2-Hydroxymuconate semialdehyde (R00816, EC 1.13.11.2). Catalysed by catechol 2,3-dioxygenase: ABD05_33435.
Step 2: 2-Hydroxymuconate semialdehyde => 2-Hydroxymuconate. Reaction R02762. No gene is listed for this step.
Step 3: 2-Hydroxymuconate <=> gamma-Oxalocrotonate (R03966, EC 5.3.2.6). Catalysed by 4-oxalocrotonate tautomerase: ABD05_17365, ABD05_18640, ABD05_24895, ABD05_26530.
Step 4: gamma-Oxalocrotonate => 2-Hydroxy-2,4-pentadienoate. Reaction R02602. No gene is listed for this step.
Step 5: 2-Hydroxy-2,4-pentadienoate => 4-Hydroxy-2-oxopentanoate. 2-Hydroxy-2,4-pentadienoate + H2O <=> 4-Hydroxy-2-oxopentanoate (R02601, EC 4.2.1.80). Catalysed by 2-oxopent-4-enoate/cis-2-oxohex-4-enoate hydratase: ABD05_27820.
Step 6: 4-Hydroxy-2-oxopentanoate => Pyruvate + Acetaldehyde. Acetaldehyde + Pyruvate <=> 4-Hydroxy-2-oxopentanoate (R00750, EC 4.1.3.39). Catalysed by 4-hydroxy-2-oxovalerate/4-hydroxy-2-oxohexanoate aldolase: ABD05_27810.
Step 7: Acetaldehyde => Acetyl-CoA. Acetaldehyde + CoA + NAD+ <=> Acetyl-CoA + NADH + H+ (R00228, EC 1.2.1.10). Catalysed by acetaldehyde/propanal dehydrogenase: ABD05_27815.
Step 8: New starting compound: 4-Methylcatechol => 2-Hydroxy-5-methyl-cis,cis-muconic semialdehyde. 4-Methylcatechol + Oxygen <=> 2-Hydroxy-5-methyl-cis,cis-muconic semialdehyde (R05295, EC 1.13.11.2). Catalysed by catechol 2,3-dioxygenase: ABD05_33435.
Step 9: 2-Hydroxy-5-methyl-cis,cis-muconic semialdehyde => 2-Hydroxy-5-methyl-cis,cis-muconate. Reaction R05353. No gene is listed for this step.
Step 10: 2-Hydroxy-5-methyl-cis,cis-muconate <=> 2-Oxo-5-methyl-cis-muconate (R05389, EC 5.3.2.6). Catalysed by 4-oxalocrotonate tautomerase: ABD05_17365, ABD05_18640, ABD05_24895, ABD05_26530.
Step 11: 2-Oxo-5-methyl-cis-muconate => 2-Hydroxy-cis-hex-2,4-dienoate. Reaction R05374. No gene is listed for this step.
Step 12: 2-Hydroxy-cis-hex-2,4-dienoate => 4-Hydroxy-2-oxohexanoic acid. 2-Hydroxy-cis-hex-2,4-dienoate + H2O <=> 4-Hydroxy-2-oxohexanoic acid (R05864, EC 4.2.1.132). Catalysed by 2-oxopent-4-enoate/cis-2-oxohex-4-enoate hydratase: ABD05_27820.
Step 13: 4-Hydroxy-2-oxohexanoic acid => Pyruvate + Propanal. Propanal + Pyruvate <=> 4-Hydroxy-2-oxohexanoic acid (R05298, EC 4.1.3.43). Catalysed by 4-hydroxy-2-oxovalerate/4-hydroxy-2-oxohexanoate aldolase: ABD05_27810.
Step 14: Propanal => Propanoyl-CoA. Propanal + NAD+ + CoA <=> Propanoyl-CoA + NADH + H+ (R09097, EC 1.2.1.87). Catalysed by acetaldehyde/propanal dehydrogenase: ABD05_27815.

Further reactions:
* trans-Cinnamate => cis-3-(3-Carboxyethenyl)-3,5-cyclohexadiene-1,2-diol. trans-Cinnamate + Oxygen + NADH + H+ <=> cis-3-(3-Carboxyethenyl)-3,5-cyclohexadiene-1,2-diol + NAD+ (R06783, EC 1.14.12.19). Catalysed by 3-phenylpropionate/trans-cinnamate dioxygenase ferredoxin reductase component: ABD05_03430, ABD05_26445; 3-phenylpropionate/trans-cinnamate dioxygenase ferredoxin component: ABD05_03435, ABD05_26385.
* trans-3-Hydroxycinnamate => trans-2,3-Dihydroxycinnamate. trans-3-Hydroxycinnamate + Oxygen + NADH + H+ <=> trans-2,3-Dihydroxycinnamate + H2O + NAD+ (R06787, EC 1.14.13.127). Catalysed by 3-(3-hydroxy-phenyl)propionate hydroxylase: ABD05_09705, ABD05_33420.
* p-Tolualdehyde => Toluate. p-Tolualdehyde + NADP+ + H2O <=> Toluate + NADPH + H+ (R05289, EC 1.2.1.28). Catalysed by benzaldehyde dehydrogenase (NAD): ABD05_02970, ABD05_28230.
* 2-Methylbenzaldehyde => o-Toluate. 2-Methylbenzaldehyde + NADP+ + H2O <=> o-Toluate + NADPH + H+ (R05663, EC 1.2.1.28). Catalysed by benzaldehyde dehydrogenase (NAD): ABD05_02970, ABD05_28230.
* 3-Methylbenzaldehyde => m-Methylbenzoate. 3-Methylbenzaldehyde + NADP+ + H2O <=> m-Methylbenzoate + NADPH + H+ (R05664, EC 1.2.1.28). Catalysed by benzaldehyde dehydrogenase (NAD): ABD05_02970, ABD05_28230.
* Naphthalene => cis-1,2-Dihydronaphthalene-1,2-diol. Naphthalene + Oxygen + NADH + H+ <=> cis-1,2-Dihydronaphthalene-1,2-diol + NAD+ (R02968, EC 1.14.12.12). Catalysed by naphthalene 1,2-dioxygenase ferredoxin component: ABD05_24790.
* Benzaldehyde => Benzoate. Benzaldehyde + NAD+ + H2O <=> Benzoate + NADH + H+ (R01419, EC 1.2.1.28). Catalysed by benzaldehyde dehydrogenase (NAD): ABD05_02970, ABD05_28230.
* 4-Methylcatechol => 3-Methyl-cis,cis-hexadienedioate. 4-Methylcatechol + Oxygen <=> 3-Methyl-cis,cis-hexadienedioate (R05299, EC 1.13.11.1). Catalysed by catechol 1,2-dioxygenase: ABD05_17760, ABD05_32050.
* 3-Methyl-cis,cis-hexadienedioate <=> 3-Methylmuconolactone (R09229, EC 5.5.1.1). Catalysed by muconate cycloisomerase: ABD05_17755, ABD05_32045.
* Toluate => cis-1,2-Dihydroxy-4-methylcyclohexa-3,5-diene-1-carboxylate. Toluate + Oxygen + NADPH + H+ <=> cis-1,2-Dihydroxy-4-methylcyclohexa-3,5-diene-1-carboxylate + NADP+ (R05291, EC 1.14.12.-). Catalysed by benzoate/toluate 1,2-dioxygenase subunit alpha: ABD05_32055; benzoate/toluate 1,2-dioxygenase subunit beta: ABD05_32060; benzoate/toluate 1,2-dioxygenase reductase component: ABD05_32065.
* cis-1,2-Dihydroxy-4-methylcyclohexa-3,5-diene-1-carboxylate => 4-Methylcatechol. cis-1,2-Dihydroxy-4-methylcyclohexa-3,5-diene-1-carboxylate + NADP+ <=> 4-Methylcatechol + CO2 + NADPH + H+ (R05293, EC 1.3.1.67). Catalysed by dihydroxycyclohexadiene carboxylate dehydrogenase: benD.
* 3,4-Dihydroxybenzoate => 3-Carboxy-cis,cis-muconate. 3,4-Dihydroxybenzoate + Oxygen <=> 3-Carboxy-cis,cis-muconate (R01631, EC 1.13.11.3). Catalysed by protocatechuate 3,4-dioxygenase, alpha subunit: ABD05_29640; protocatechuate 3,4-dioxygenase, beta subunit: ABD05_29635.
* 3-Carboxy-cis,cis-muconate => 2-Carboxy-2,5-dihydro-5-oxofuran-2-acetate. 2-Carboxy-2,5-dihydro-5-oxofuran-2-acetate <=> 3-Carboxy-cis,cis-muconate (R03307, EC 5.5.1.2). Catalysed by 3-carboxy-cis,cis-muconate cycloisomerase: ABD05_21105.
* 2-Carboxy-2,5-dihydro-5-oxofuran-2-acetate => 2-Oxo-2,3-dihydrofuran-5-acetate. 2-Carboxy-2,5-dihydro-5-oxofuran-2-acetate <=> 2-Oxo-2,3-dihydrofuran-5-acetate + CO2 (R03470, EC 4.1.1.44). Catalysed by 4-carboxymuconolactone decarboxylase: ABD05_15370, ABD05_15380, ABD05_18390, ABD05_20280, ABD05_21095, ABD05_22865, ABD05_30100.
* 4-Hydroxybenzoate => 3,4-Dihydroxybenzoate. 4-Hydroxybenzoate + Oxygen + NADPH + H+ <=> 3,4-Dihydroxybenzoate + NADP+ + H2O (R01298, EC 1.14.13.2). Catalysed by p-hydroxybenzoate 3-monooxygenase: ABD05_21120.
* Benzoate => (1R,6S)-1,6-Dihydroxycyclohexa-2,4-diene-1-carboxylate. Benzoate + NADPH + H+ + Oxygen <=> (1R,6S)-1,6-Dihydroxycyclohexa-2,4-diene-1-carboxylate + NADP+ (R05622, EC 1.14.12.10). Catalysed by benzoate/toluate 1,2-dioxygenase subunit alpha: ABD05_32055; benzoate/toluate 1,2-dioxygenase subunit beta: ABD05_32060; benzoate/toluate 1,2-dioxygenase reductase component: ABD05_32065.
* 2,3-Dihydroxytoluene => 2-Hydroxy-6-keto-2,4-heptadienoate. 2,3-Dihydroxytoluene + Oxygen <=> 2-Hydroxy-6-keto-2,4-heptadienoate (R04089, EC 1.13.11.2). Catalysed by catechol 2,3-dioxygenase: ABD05_33435.
* 3-Hydroxybenzaldehyde => 3-Hydroxybenzoate. 3-Hydroxybenzaldehyde + NAD+ + H2O <=> 3-Hydroxybenzoate + NADH + H+ (R07667, EC 1.2.1.28). Catalysed by benzaldehyde dehydrogenase (NAD): ABD05_02970, ABD05_28230.
* Phenol => 4-Hydroxybenzoate. 4-Hydroxybenzoate <=> Phenol + CO2 (R01238, EC 4.1.1.61). Catalysed by flavin prenyltransferase: ABD05_08115.
* 4-Hydroxyphenylacetate => 3,4-Dihydroxyphenylacetate. 4-Hydroxyphenylacetate + Oxygen + NADH + H+ <=> 3,4-Dihydroxyphenylacetate + NAD+ + H2O (R02698, EC 1.14.14.9). Catalysed by flavin reductase (NADH): ABD05_18680.
* 3,4-Dihydroxy-9,10-secoandrosta-1,3,5(10)-triene-9,17-dione => 3-Hydroxy-5,9,17-trioxo-4,5:9,10-disecoandrosta-1(10),2-dien-4-oate. 3,4-Dihydroxy-9,10-secoandrosta-1,3,5(10)-triene-9,17-dione + Oxygen <=> 3-Hydroxy-5,9,17-trioxo-4,5:9,10-disecoandrosta-1(10),2-dien-4-oate (R04597, EC 1.13.11.25). Catalysed by 3,4-dihydroxy-9,10-secoandrosta-1,3,5(10)-triene-9,17-dione 4,5-dioxygenase: ABD05_27685.
* 3-Hydroxy-5,9,17-trioxo-4,5:9,10-disecoandrosta-1(10),2-dien-4-oate => 3-[(3aS,4S,7aS)-7a-Methyl-1,5-dioxo-octahydro-1H-inden-4-yl]propanoate. 3-Hydroxy-5,9,17-trioxo-4,5:9,10-disecoandrosta-1(10),2-dien-4-oate + H2O <=> 3-[(3aS,4S,7aS)-7a-Methyl-1,5-dioxo-octahydro-1H-inden-4-yl]propanoate + (2Z,4Z)-2-Hydroxyhexa-2,4-dienoate (R09883, EC 3.7.1.17). Catalysed by 4,5:9,10-diseco-3-hydroxy-5,9,17-trioxoandrosta-1(10),2-diene-4-oate hydrolase: ABD05_27840.
* 3-Vinylcatechol => 2-Hydroxy-6-oxoocta-2,4,7-trienoate. 3-Vinylcatechol + Oxygen <=> 2-Hydroxy-6-oxoocta-2,4,7-trienoate (R05404, EC 1.13.11.2). Catalysed by catechol 2,3-dioxygenase: ABD05_33435.
* 2-Chloromaleylacetate => 2-Maleylacetate. 2-Chloromaleylacetate + NADH <=> 2-Maleylacetate + NAD+ + Cl- (R05355, EC 1.3.1.32). Catalysed by maleylacetate reductase: ABD05_19350.
* 3-(3-Hydroxyphenyl)propanoic acid => 3-(2,3-Dihydroxyphenyl)propanoate. 3-(3-Hydroxyphenyl)propanoic acid + Oxygen + NADH + H+ <=> 3-(2,3-Dihydroxyphenyl)propanoate + H2O + NAD+ (R06786, EC 1.14.13.127). Catalysed by 3-(3-hydroxy-phenyl)propionate hydroxylase: ABD05_09705, ABD05_33420.
* Phenylpropanoate => cis-3-(Carboxy-ethyl)-3,5-cyclo-hexadiene-1,2-diol. Phenylpropanoate + Oxygen + NADH + H+ <=> cis-3-(Carboxy-ethyl)-3,5-cyclo-hexadiene-1,2-diol + NAD+ (R06782, EC 1.14.12.19). Catalysed by 3-phenylpropionate/trans-cinnamate dioxygenase ferredoxin reductase component: ABD05_03430, ABD05_26445; 3-phenylpropionate/trans-cinnamate dioxygenase ferredoxin component: ABD05_03435, ABD05_26385.
* 1-Methylnaphthalene => cis-1,2-Dihydroxy-1,2-dihydro-8-methylnaphthalene. 1-Methylnaphthalene + Oxygen + NADH + H+ <=> cis-1,2-Dihydroxy-1,2-dihydro-8-methylnaphthalene + NAD+ (R06909, EC 1.14.12.12). Catalysed by naphthalene 1,2-dioxygenase ferredoxin component: ABD05_24790.
* 1-Hydroxymethylnaphthalene => 1-Naphthaldehyde. 1-Hydroxymethylnaphthalene + NAD+ <=> 1-Naphthaldehyde + NADH + H+ (R06917, EC 1.1.1.1). Catalysed by S-(hydroxymethyl)glutathione dehydrogenase / alcohol dehydrogenase: ABD05_03065; alcohol dehydrogenase, propanol-preferring: ABD05_28090, ABD05_30670.
* (2-Naphthyl)methanol => 2-Naphthaldehyde. (2-Naphthyl)methanol + NAD+ <=> 2-Naphthaldehyde + NADH + H+ (R06927, EC 1.1.1.1). Catalysed by S-(hydroxymethyl)glutathione dehydrogenase / alcohol dehydrogenase: ABD05_03065; alcohol dehydrogenase, propanol-preferring: ABD05_28090, ABD05_30670.
* Nitrobenzene => Catechol. Nitrobenzene + Oxygen + NADH + H+ <=> Catechol + Nitrite + NAD+ (R07706, EC 1.14.12.23). Catalysed by naphthalene 1,2-dioxygenase ferredoxin component: ABD05_24790.
* 2-Bromomaleylacetate => 2-Maleylacetate. 2-Bromomaleylacetate + NADH + H+ <=> 2-Maleylacetate + NAD+ + Bromide (R07781, EC 1.3.1.32). Catalysed by maleylacetate reductase: ABD05_19350.
* 2-Fluorobenzoate => 6-Fluorocyclohexadiene-cis,cis-1,2-diol-1-carboxylate. 2-Fluorobenzoate + NADH + H+ + Oxygen <=> 6-Fluorocyclohexadiene-cis,cis-1,2-diol-1-carboxylate + NAD+ (R08101, EC 1.14.12.10). Catalysed by benzoate/toluate 1,2-dioxygenase subunit alpha: ABD05_32055; benzoate/toluate 1,2-dioxygenase subunit beta: ABD05_32060; benzoate/toluate 1,2-dioxygenase reductase component: ABD05_32065.
* 3-Fluorobenzoate => 5-Fluorocyclohexadiene-cis,cis-1,2-diol-1-carboxylate. 3-Fluorobenzoate + NADH + H+ + Oxygen <=> 5-Fluorocyclohexadiene-cis,cis-1,2-diol-1-carboxylate + NAD+ (R08109, EC 1.14.12.10). Catalysed by benzoate/toluate 1,2-dioxygenase subunit alpha: ABD05_32055; benzoate/toluate 1,2-dioxygenase subunit beta: ABD05_32060; benzoate/toluate 1,2-dioxygenase reductase component: ABD05_32065.
* 5-Fluorocyclohexadiene-cis,cis-1,2-diol-1-carboxylate => 4-Fluorocatechol. 5-Fluorocyclohexadiene-cis,cis-1,2-diol-1-carboxylate + NAD+ <=> 4-Fluorocatechol + NADH + CO2 + H+ (R08112, EC 1.3.1.25). Catalysed by dihydroxycyclohexadiene carboxylate dehydrogenase: benD.
* 4-Fluorobenzoate => 4-Fluorocyclohexadiene-cis,cis-1,2-diol-1-carboxylate. 4-Fluorobenzoate + NADH + H+ + Oxygen <=> 4-Fluorocyclohexadiene-cis,cis-1,2-diol-1-carboxylate + NAD+ (R08110, EC 1.14.12.10). Catalysed by benzoate/toluate 1,2-dioxygenase subunit alpha: ABD05_32055; benzoate/toluate 1,2-dioxygenase subunit beta: ABD05_32060; benzoate/toluate 1,2-dioxygenase reductase component: ABD05_32065.
* 4-Fluorocyclohexadiene-cis,cis-1,2-diol-1-carboxylate => 4-Fluorocatechol. 4-Fluorocyclohexadiene-cis,cis-1,2-diol-1-carboxylate + NAD+ <=> 4-Fluorocatechol + NADH + CO2 + H+ (R08113, EC 1.3.1.25). Catalysed by dihydroxycyclohexadiene carboxylate dehydrogenase: benD.
* 2,4-Dinitrotoluene => 4-Methyl-5-nitrocatechol. 2,4-Dinitrotoluene + NADH + Oxygen + H+ <=> 4-Methyl-5-nitrocatechol + NAD+ + Nitrite (R09233, EC 1.14.12.24). Catalysed by naphthalene 1,2-dioxygenase ferredoxin component: ABD05_24790.

This pathway is Degradation of aromatic compounds - Burkholderia pyrrocinia.
KEGG pathway bpyr01220
Class: Pathway map

Modules complete in this genome:
* Homoprotocatechuate degradation, homoprotocatechuate => 2-oxohept-3-enedioate (M00533)
* Benzoate degradation, benzoate => catechol / methylbenzoate => methylcatechol (M00551)
* Catechol ortho-cleavage, catechol => 3-oxoadipate (M00568)
